# Glycerolipid metabolism - Rhodopseudomonas palustris HaA2
KEGG pathway rpb00561
Organism: Rhodopseudomonas palustris HaA2 (Prokaryotes > Bacteria > Alphaproteobacteria > Rhodopseudomonas)
Derived from the reference map by orthology, which does not show that the pathway is active here.
Class: Metabolism > Lipid metabolism

Reactions
* 1-Acyl-sn-glycerol 3-phosphate => Phosphatidate. Phosphatidate + CoA <=> 1-Acyl-sn-glycerol 3-phosphate + Acyl-CoA (R02241, EC 2.3.1.51). Catalysed by 1-acyl-sn-glycerol-3-phosphate acyltransferase: RPB_0837.
* Glycerol => sn-Glycerol 3-phosphate. ATP + Glycerol <=> ADP + sn-Glycerol 3-phosphate (R00847, EC 2.7.1.30). Catalysed by glycerol kinase: RPB_1763.
* Acyl phosphate + sn-Glycerol 3-phosphate => 1-Acyl-sn-glycerol 3-phosphate. Acyl phosphate + sn-Glycerol 3-phosphate <=> 1-Acyl-sn-glycerol 3-phosphate + Orthophosphate (R12241, EC 2.3.1.275). Catalysed by acyl phosphate:glycerol-3-phosphate acyltransferase: RPB_2422.
* 1,2-Diacyl-sn-glycerol => Phosphatidate. ATP + 1,2-Diacyl-sn-glycerol <=> ADP + Phosphatidate (R02240, EC 2.7.1.107). Catalysed by diacylglycerol kinase (ATP): RPB_3382.
* 1,2-Diacyl-sn-glycerol => 1,2-Diacyl-3-alpha-D-glucosyl-sn-glycerol. UDP-glucose + 1,2-Diacyl-sn-glycerol <=> UDP + 1,2-Diacyl-3-alpha-D-glucosyl-sn-glycerol (R10850, EC 2.4.1.337). Catalysed by 1,2-diacylglycerol 3-alpha-glucosyltransferase/glucuronosyltransferase: RPB_1622.
* D-Glyceraldehyde <=> D-Glycerate. D-Glyceraldehyde + NAD+ + H2O <=> D-Glycerate + NADH + H+ (R01752, EC 1.2.1.3). Catalysed by aldehyde dehydrogenase (NAD+): RPB_3249.
* D-Glycerate => 2-Phospho-D-glycerate. D-Glycerate + ATP <=> 2-Phospho-D-glycerate + ADP (R08572, EC 2.7.1.165). Catalysed by glycerate 2-kinase: RPB_3567.
* Acyl-[acyl-carrier protein] => Acyl phosphate. Acyl-[acyl-carrier protein] + Orthophosphate <=> Acyl phosphate + Acyl-carrier protein (R12240, EC 2.3.1.274). Catalysed by phosphate acyltransferase: RPB_2649.
